One subsystem of AGORA2 Staphylococcus epidermidis NIHLM061, a genome-scale metabolic model of Staphylococcus epidermidis NIHLM061, version 2.01: 6 reactions and 5 genes.

1. N-acetylglutamate synthase, EC 2.3.1.1
   Acetyl-CoA + L-glutamate -> N-acetyl-L-glutamate(2-) + CoA + H+  (cytosol)
   Genes: 979204.3.604_19_1.peg or 979204.3.604_19_1.peg

2. Acetylornithine deacetylase, reversible, EC 3.5.1.14, 3.5.1.16
   N(2)-acetyl-L-ornithine + H2O <-> Acetate + Ornithine  (cytosol)
   Genes: 979204.3.606_8.peg

3. ornithine carbamoyltransferase, EC 2.1.3.3
   Carbamoyl phosphate + Ornithine <-> L-citrulline + H+ + phosphate  (cytosol)
   Genes: 979204.3.2085_21.peg or 979204.3.2176_21.peg

4. N-acetyl-g-glutamyl-phosphate reductase, EC 1.2.1.38
   2-acetamido-5-oxopentanoate + NADP+ + phosphate <-> N-acetyl-L-gamma-glutamyl phosphate(3-) + H+ + NADPH  (cytosol)
   Genes: 979204.3.605_5.peg

5. L-Glutamate 5-Semialdehyde Dehydratase (Spontaneous)
   L-Glutamate 5-semialdehyde -> 1-Pyrroline-5-carboxylate + H2O + H+  (cytosol)

6. Spermidine Synthase, EC 2.5.1.16
   S-Adenosylmethioninamine + Putrescine -> 5-Methylthioadenosine + H+ + Spermidine  (cytosol)

Subsystem: Urea cycle